Gut microbiome atlas model msp_0906: Starch and sucrose metabolism
Organism: [Clostridium] sp. 2789STDY5834924 (metagenomic species pangenome msp_0906)
16 reactions.
The model file names no subsystems; reactions are grouped by the subsystem or pathway that their identifiers have in BiGG, VMH, KEGG or MetaCyc, so a group may be only a fragment of its pathway.

1. beta-D-Glucoside glucohydrolase (rxn00020), EC 3.2.1.21
   H2O + CELB -> 2 beta-D-Glucose  (cytosol)

2. 1,4-beta-D-Glucan glucohydrolase (rxn00222), EC 3.2.1.74, 3.2.1.21
   H2O + CELB -> 2 D-Glucose  (cytosol)

3. Amylomaltase (maltotriose) (rxn08126), EC 2.4.1.25
   Maltose + Amylotriose <-> D-Glucose + Maltotetraose  (cytosol)

4. Amylomaltase (maltotetraose) (rxn08127), EC 2.4.1.25
   Maltose + Maltotetraose <-> D-Glucose + Maltopentaose  (cytosol)

5. Amylomaltase (maltopentaose) (rxn08128), EC 2.4.1.25
   Maltose + Maltopentaose <-> D-Glucose + Maltohexaose  (cytosol)

6. beta-D-Glucose 1-phosphate 1,6-phosphomutase (rxn01967), EC 5.4.2.6
   beta-D-Glucose 1-phosphate <-> beta-D-Glucose 6-phosphate  (cytosol)

7. 1,4-alpha-D-Glucan:orthophosphate alpha-D-glucosyltransferase (rxn06096), EC 2.4.1.1
   Phosphate + H+ + Starch <-> Glucose-1-phosphate + Amylose  (cytosol)

8. ATP:alpha-D-glucose-1-phosphate adenyltransferase (rxn00695), EC 2.7.7.27
   ATP + Glucose-1-phosphate <-> PPi + ADPglucose  (cytosol)

9. CTP:D-glucose-1-phosphate cytidylyltransferase (rxn00702), EC 2.7.7.33
   CTP + Glucose-1-phosphate <-> PPi + CDP-glucose  (cytosol)

10. Cyclomaltodextrin dextrin-hydrolase (decyclizing) (rxn06316), EC 3.2.1.54
   H2O + Cyclomaltodextrin -> Maltodextrin  (cytosol)

11. D-Glucoside glucohydrolase (rxn06403), EC 3.2.1.21
   H2O + D-Glucoside -> D-Glucose + ROH  (cytosol)

12. 1,4-alpha-D-Glucan maltohydrolase (rxn06097), EC 3.2.1.2
   Starch -> 4 D-Glucose + Maltose  (cytosol)

13. alpha-D-Glucoside glucohydrolase (rxn00022), EC 3.2.1.20
   H2O + Maltose -> 2 D-Glucose  (cytosol)

14. Protein-N(pai)-phosphohistidine:sugar N(pai)-phosphotransferase (rxn06592), EC 2.7.1.69
   H+ + Maltose + Protein N-pros-phosphohistidine -> maltose-6-phosphate + Protein histidine  (cytosol)

15. Trehalose-6-phosphate phosphohydrolase (rxn02004), EC 3.1.3.12
   H2O + Trehalose 6-phosphate -> Phosphate + H+ + TRHL  (cytosol)

16. rxn11965, EC 2.7.1.69
   H+ + TRHL + Protein N-pros-phosphohistidine -> Trehalose 6-phosphate + Protein histidine  (cytosol)